One subsystem of Path2Models BMID000000141142, a genome-scale metabolic model of Corallococcus coralloides (strain ATCC 25202 / DSM 2259 / NBRC 100086 / M2): 1 reaction and 7 genes.
The model assigns no subsystems; reactions are grouped by the KEGG pathway of their KEGG reaction, so a group may be only a fragment of its pathway. Arrows are two-way because the pipeline did not curate directions.

- H(+) + malonyl-CoA(5-) + ADP + phosphate ⇌ acetyl-CoA(4-) + ATP + bicarbonate in the intracellular. Acetyl-CoA:carbon-dioxide ligase (ADP-forming) (EC 6.4.1.2), encoded by COCOR_01072 or COCOR_03903 or COCOR_05333 or COCOR_06085 or COCOR_06086 or COCOR_06267 or COCOR_06268.

Subsystem: Aflatoxin biosynthesis